Glycine, serine and threonine metabolism in Lactobacillus taiwanensis DSM 21401
Subsystem of Lactobacillus taiwanensis DSM 21401 (Tjmoutinho/Lactobacillus), a genome-scale metabolic model of Lactobacillus taiwanensis DSM 21401. It holds 7 reactions and 10 genes.
The model file names no subsystems; reactions are grouped by the subsystem or pathway that their identifiers have in BiGG, VMH, KEGG or MetaCyc, so a group may be only a fragment of its pathway.

reaction | equation | compartment | EC | gene rule | PMID
rxn00337_c: ATP:L-aspartate 4-phosphotransferase | ATP + L-Aspartate <-> ADP + 4-Phospho-L-aspartate | cytosol | 2.7.2.4 | 1423809_._3_._peg_._617 or 1423809_._3_._peg_._809 | -
rxn01643_c: L-Aspartate-4-semialdehyde:NADP+ oxidoreductase (phosphorylating) | NADPH + H+ + 4-Phospho-L-aspartate -> NADP + Phosphate + L-Aspartate4-semialdehyde | cytosol | 1.2.1.11 | 1423809_._3_._peg_._610 or 1423809_._3_._peg_._610 | -
rxn01102_c: ATP:(R)-glycerate 3-phosphotransferase | ATP + Glycerate <-> ADP + H+ + 3-Phosphoglycerate | cytosol | 2.7.1.31 | 1423809_._3_._peg_._813 or (1423809_._3_._peg_._173 or 1423809_._3_._peg_._174) | -
rxn12191_c: rxn12191 | NADP + Choline <-> NADPH + H+ + Betaine aldehyde | cytosol | 1.1.1.-, 1.1.1.1 | 1423809_._3_._peg_._1598 or 1423809_._3_._peg_._961 or 1423809_._3_._peg_._989 | -
rxn10770_c: choline dehydrogenase | NAD + Choline <-> NADH + H+ + Betaine aldehyde | cytosol | 1.1.1.1 | 1423809_._3_._peg_._1598 or 1423809_._3_._peg_._961 or 1423809_._3_._peg_._989 | -
rxn00270_c: S-Adenosyl-L-methionine:glycine N-methyltransferase | S-Adenosyl-homocysteine + H+ + Sarcosine -> S-Adenosyl-L-methionine + Glycine | cytosol | 2.1.1.156, 2.1.1.162, 2.1.1.20 | - | -
rxn00692_c: 5,10-Methylenetetrahydrofolate:glycine hydroxymethyltransferase | H2O + Glycine + 5-10-Methylenetetrahydrofolate <-> L-Serine + Tetrahydrofolate | cytosol | 2.1.2.1 | 1423809_._3_._peg_._577 | -

Genes: 1423809_._3_._peg_._617, 1423809_._3_._peg_._809, 1423809_._3_._peg_._813, 1423809_._3_._peg_._173, 1423809_._3_._peg_._174, 1423809_._3_._peg_._577, 1423809_._3_._peg_._610, 1423809_._3_._peg_._1598, 1423809_._3_._peg_._961, 1423809_._3_._peg_._989